Pathway: Nucleotide metabolism - Pseudomonas sp. MRSN12121
KEGG pathway psem01232
Organism: Pseudomonas sp. MRSN12121 (Prokaryotes > Bacteria > other Gammaproteobacteria > Pseudomonas)
Derived from the reference map by orthology, which does not show that the pathway is active here.
Class: Pathway map

Deoxyribonucleotide biosynthesis, ADP/GDP/CDP/UDP => dATP/dGTP/dCTP/dUTP (module M00053, complete in this genome)
Step 1: ADP => dADP. dADP + Thioredoxin disulfide + H2O <=> Thioredoxin + ADP (R02017, EC 1.17.4.1). Catalysed by ribonucleoside-diphosphate reductase alpha chain: TO66_23370; ribonucleoside-diphosphate reductase beta chain: TO66_23620.
Step 2: dADP <=> dATP. ATP + dADP <=> ADP + dATP (R01137, EC 2.7.4.6). Catalysed by nucleoside-diphosphate kinase: TO66_25290.
Step 3: New starting compound: GDP => dGDP. dGDP + Thioredoxin disulfide + H2O <=> GDP + Thioredoxin (R02019, EC 1.17.4.1). Catalysed by ribonucleoside-diphosphate reductase alpha chain: TO66_23370; ribonucleoside-diphosphate reductase beta chain: TO66_23620.
Step 4: dGDP <=> dGTP. ATP + dGDP <=> ADP + dGTP (R01857, EC 2.7.4.6). Catalysed by nucleoside-diphosphate kinase: TO66_25290.
Step 5: New starting compound: CDP => dCDP. dCDP + Thioredoxin disulfide + H2O <=> Thioredoxin + CDP (R02024, EC 1.17.4.1). Catalysed by ribonucleoside-diphosphate reductase alpha chain: TO66_23370; ribonucleoside-diphosphate reductase beta chain: TO66_23620.
Step 6: dCDP <=> dCTP. ATP + dCDP <=> ADP + dCTP (R02326, EC 2.7.4.6). Catalysed by nucleoside-diphosphate kinase: TO66_25290.
Step 7: New starting compound: UDP <=> dUDP. dUDP + Thioredoxin disulfide + H2O <=> Thioredoxin + UDP (R02018, EC 1.17.4.1). Catalysed by ribonucleoside-diphosphate reductase alpha chain: TO66_23370; ribonucleoside-diphosphate reductase beta chain: TO66_23620.
Step 8: dUDP <=> dUTP. ATP + dUDP <=> ADP + dUTP (R02331, EC 2.7.4.6). Catalysed by nucleoside-diphosphate kinase: TO66_25290.

Pyrimidine deoxyribonucleotide biosynthesis, UDP => dTTP (module M00938, complete in this genome)
Step 1: UDP <=> dUDP. Reaction R02018 (TO66_23370, TO66_23620), as in step 7 of module M00053.
Step 2: dUDP <=> dUTP. Reaction R02331 (TO66_25290), as in step 8 of module M00053.
Step 3: dUTP => dUMP. dUTP + H2O <=> dUMP + Diphosphate (R02100, EC 3.6.1.23). Catalysed by dUTP diphosphatase: TO66_30825.
Step 4: dUMP => dTMP. dUMP + 5,10-Methylenetetrahydrofolate <=> Dihydrofolate + dTMP (R02101, EC 2.1.1.45). Catalysed by thymidylate synthase: thyA (TO66_29780).
Step 5: dTMP => dTDP. ATP + dTMP <=> ADP + dTDP (R02094, EC 2.7.4.9). Catalysed by dTMP kinase: TO66_08990.
Step 6: dTDP <=> dTTP. ATP + dTDP <=> ADP + dTTP (R02093, EC 2.7.4.6). Catalysed by nucleoside-diphosphate kinase: TO66_25290.

Guanine ribonucleotide biosynthesis, IMP => GDP,GTP (module M00050, complete in this genome)
Step 1: IMP => Xanthosine 5'-phosphate. IMP + NAD+ + H2O <=> Xanthosine 5'-phosphate + NADH + H+ (R01130, EC 1.1.1.205). Catalysed by IMP dehydrogenase: TO66_25200.
Step 2: Xanthosine 5'-phosphate => GMP. ATP + Xanthosine 5'-phosphate + Ammonia <=> AMP + Diphosphate + GMP (R01230, EC 6.3.5.2). Catalysed by GMP synthase (glutamine-hydrolysing): guaA (TO66_25195). Alternatively: ATP + Xanthosine 5'-phosphate + L-Glutamine + H2O <=> AMP + Diphosphate + GMP + L-Glutamate (R01231, EC 6.3.5.2). Catalysed by GMP synthase (glutamine-hydrolysing): guaA.
Step 3: GMP <=> GDP. ATP + GMP <=> ADP + GDP (R00332, EC 2.7.4.8). Catalysed by guanylate kinase: TO66_30865.
Step 4: GDP <=> GTP. ATP + GDP <=> ADP + GTP (R00330, EC 2.7.4.6). Catalysed by nucleoside-diphosphate kinase: TO66_25290.

Pyrimidine ribonucleotide biosynthesis, UMP => UDP/UTP,CDP/CTP (module M00052, complete in this genome)
Step 1: UMP <=> UDP. ATP + UMP <=> ADP + UDP (R00158, EC 2.7.4.22). Catalysed by uridylate kinase: TO66_05905.
Step 2: UDP <=> UTP. ATP + UDP <=> ADP + UTP (R00156, EC 2.7.4.6). Catalysed by nucleoside-diphosphate kinase: TO66_25290.
Step 3: UTP => CTP. ATP + UTP + Ammonia <=> ADP + Orthophosphate + CTP (R00571, EC 6.3.4.2). Catalysed by CTP synthase: pyrG (TO66_05985). Alternatively: ATP + UTP + L-Glutamine + H2O <=> ADP + Orthophosphate + CTP + L-Glutamate (R00573, EC 6.3.4.2). Catalysed by CTP synthase: pyrG.
Step 4: CTP <=> CDP. ATP + CDP <=> ADP + CTP (R00570, EC 2.7.4.6). Catalysed by nucleoside-diphosphate kinase: TO66_25290.

Adenine ribonucleotide degradation, AMP => Urate (module M00958, complete in this genome)
Step 1: AMP => IMP. Reaction R00181. No gene is listed for this step.
Step 2: IMP => Inosine. IMP + H2O <=> Inosine + Orthophosphate (R01126, EC 3.1.3.5, 3.1.3.-). Catalysed by 5'-nucleotidase: TO66_15565, TO66_22365; 5'/3'-nucleotidase: TO66_06035, TO66_15315; GMP/IMP 5'-nucleotidase: TO66_01540.
Step 3: From the substrate of step 1: AMP => Adenosine. AMP + H2O <=> Adenosine + Orthophosphate (R00183, EC 3.1.3.5). Catalysed by 5'-nucleotidase: TO66_15565, TO66_22365; 5'/3'-nucleotidase: TO66_06035, TO66_15315.
Step 4: Adenosine => Inosine. Adenosine + H2O <=> Inosine + Ammonia (R01560, EC 3.5.4.4). Catalysed by adenosine deaminase: TO66_30470; purine-nucleoside/S-methyl-5'-thioadenosine phosphorylase / adenosine deaminase: TO66_26380, TO66_26970.
Step 5: Inosine <=> Hypoxanthine. Inosine + Orthophosphate <=> Hypoxanthine + alpha-D-Ribose 1-phosphate (R01863, EC 2.4.2.1). Catalysed by purine-nucleoside/S-methyl-5'-thioadenosine phosphorylase / adenosine deaminase: TO66_26380, TO66_26970; purine/pyrimidine-nucleoside phosphorylase: TO66_22085.
Step 6: Hypoxanthine => Xanthine. Hypoxanthine + NAD+ + H2O <=> Xanthine + NADH + H+ (R01768, EC 1.17.1.4). Catalysed by xanthine dehydrogenase small subunit: TO66_09700; xanthine dehydrogenase large subunit: TO66_09695.
Step 7: Xanthine => Urate. Xanthine + NAD+ + H2O <=> Urate + NADH + H+ (R02103, EC 1.17.1.4). Catalysed by xanthine dehydrogenase small subunit: TO66_09700; xanthine dehydrogenase large subunit: TO66_09695.

Adenine ribonucleotide biosynthesis, IMP => ADP,ATP (module M00049, complete in this genome)
Step 1: IMP => N6-(1,2-Dicarboxyethyl)-AMP. GTP + IMP + L-Aspartate <=> GDP + Orthophosphate + N6-(1,2-Dicarboxyethyl)-AMP (R01135, EC 6.3.4.4). Catalysed by adenylosuccinate synthase: TO66_02740.
Step 2: N6-(1,2-Dicarboxyethyl)-AMP => AMP. N6-(1,2-Dicarboxyethyl)-AMP <=> Fumarate + AMP (R01083, EC 4.3.2.2). Catalysed by adenylosuccinate lyase: TO66_20180.
Step 3: AMP <=> ADP. ATP + AMP <=> 2 ADP (R00127, EC 2.7.4.3). Catalysed by adenylate kinase: TO66_05755.
Step 4: ADP <=> ATP. ATP + NDP <=> ADP + Nucleoside triphosphate (R00331, EC 2.7.4.6). Catalysed by nucleoside-diphosphate kinase: TO66_25290.

Guanine ribonucleotide degradation, GMP => Urate (module M00959, complete in this genome)
Step 1: GMP => Guanosine. GMP + H2O <=> Guanosine + Orthophosphate (R01227, EC 3.1.3.5, 3.1.3.-). Catalysed by 5'-nucleotidase: TO66_15565, TO66_22365; 5'/3'-nucleotidase: TO66_06035, TO66_15315; GMP/IMP 5'-nucleotidase: TO66_01540.
Step 2: Guanosine <=> Guanine. Guanosine + Orthophosphate <=> Guanine + alpha-D-Ribose 1-phosphate (R02147, EC 2.4.2.1). Catalysed by purine-nucleoside/S-methyl-5'-thioadenosine phosphorylase / adenosine deaminase: TO66_26380, TO66_26970; purine/pyrimidine-nucleoside phosphorylase: TO66_22085.
Step 3: Guanine => Xanthine. Guanine + H2O <=> Xanthine + Ammonia (R01676, EC 3.5.4.3). Catalysed by guanine deaminase: TO66_01195, TO66_09685.
Step 4: Xanthine => Urate. Reaction R02103 (TO66_09700, TO66_09695), as in step 7 of module M00958.

Further reactions
* AMP => Adenine. AMP + H2O <=> Adenine + D-Ribose 5-phosphate (R00182, EC 3.2.2.4). Catalysed by AMP nucleosidase: TO66_27485; pyrimidine/purine-5'-nucleotide nucleosidase: TO66_11990.
* Adenine <=> AMP. AMP + Diphosphate <=> Adenine + 5-Phospho-alpha-D-ribose 1-diphosphate (R00190, EC 2.4.2.7). Catalysed by adenine phosphoribosyltransferase: TO66_09780.
* Adenine => Hypoxanthine. Adenine + H2O <=> Hypoxanthine + Ammonia (R01244, EC 3.5.4.2). Catalysed by adenine deaminase: TO66_03440.
* Hypoxanthine => IMP. IMP + Diphosphate <=> Hypoxanthine + 5-Phospho-alpha-D-ribose 1-diphosphate (R01132, EC 2.4.2.8). Catalysed by hypoxanthine phosphoribosyltransferase: TO66_26075.
* dGTP => Deoxyguanosine. dGTP + H2O <=> Deoxyguanosine + Triphosphate (R01856, EC 3.1.5.1). Catalysed by dGTPase: TO66_22195.
* dGMP => Deoxyguanosine. dGMP + H2O <=> Deoxyguanosine + Orthophosphate (R01968, EC 3.1.3.5). Catalysed by 5'-nucleotidase: TO66_15565, TO66_22365; 5'/3'-nucleotidase: TO66_06035, TO66_15315.
* Guanine => GMP. GMP + Diphosphate <=> Guanine + 5-Phospho-alpha-D-ribose 1-diphosphate (R01229, EC 2.4.2.22, 2.4.2.8). Catalysed by hypoxanthine phosphoribosyltransferase: TO66_26075; xanthine phosphoribosyltransferase: TO66_30720.
* dGMP <=> dGDP. ATP + dGMP <=> ADP + dGDP (R02090, EC 2.7.4.8). Catalysed by guanylate kinase: TO66_30865.
* CMP => Cytosine. CMP + H2O <=> Cytosine + D-Ribose 5-phosphate (R00510, EC 3.2.2.10). Catalysed by pyrimidine/purine-5'-nucleotide nucleosidase: TO66_11990.
* Cytosine => Uracil. Cytosine + H2O <=> Uracil + Ammonia (R00974, EC 3.5.4.1). Catalysed by cytosine/creatinine deaminase: TO66_20805.
* Uracil => UMP. UMP + Diphosphate <=> Uracil + 5-Phospho-alpha-D-ribose 1-diphosphate (R00966, EC 2.4.2.9). Catalysed by uracil phosphoribosyltransferase: upp (TO66_26080); pyrimidine operon attenuation protein / uracil phosphoribosyltransferase: TO66_29495.
* UMP => Uridine. UMP + H2O <=> Uridine + Orthophosphate (R00963, EC 3.1.3.5). Catalysed by 5'-nucleotidase: TO66_15565, TO66_22365; 5'/3'-nucleotidase: TO66_06035, TO66_15315.
* UMP => Uracil. UMP + H2O <=> Uracil + D-Ribose 5-phosphate (R12955, EC 3.2.2.10). Catalysed by pyrimidine/purine-5'-nucleotide nucleosidase: TO66_11990.
* Uridine <=> Uracil. Uridine + Orthophosphate <=> Uracil + alpha-D-Ribose 1-phosphate (R01876, EC 2.4.2.2). Catalysed by purine/pyrimidine-nucleoside phosphorylase: TO66_22085.
* CMP => Cytidine. CMP + H2O <=> Cytidine + Orthophosphate (R00511, EC 3.1.3.5). Catalysed by 5'-nucleotidase: TO66_15565, TO66_22365; 5'/3'-nucleotidase: TO66_06035, TO66_15315.
* CMP <=> CDP. ATP + CMP <=> ADP + CDP (R00512, EC 2.7.4.25). Catalysed by CMP/dCMP kinase: TO66_22575.
* Cytidine <=> Cytosine. Cytidine + Orthophosphate <=> Cytosine + alpha-D-Ribose 1-phosphate (R02296, EC 2.4.2.2). Catalysed by purine/pyrimidine-nucleoside phosphorylase: TO66_22085.
* dCTP => dCMP. dCTP + H2O <=> dCMP + Diphosphate (R01668, EC 3.6.1.12). Catalysed by dCTP diphosphatase: TO66_12470.
* dUMP => dUDP. ATP + dUMP <=> ADP + dUDP (R02098, EC 2.7.4.9). Catalysed by dTMP kinase: TO66_08990.
* dUMP => Deoxyuridine. dUMP + H2O <=> Deoxyuridine + Orthophosphate (R02102, EC 3.1.3.5). Catalysed by 5'-nucleotidase: TO66_15565, TO66_22365; 5'/3'-nucleotidase: TO66_06035, TO66_15315.
* dCMP => Deoxycytidine. dCMP + H2O <=> Deoxycytidine + Orthophosphate (R01664, EC 3.1.3.5). Catalysed by 5'-nucleotidase: TO66_15565, TO66_22365; 5'/3'-nucleotidase: TO66_06035, TO66_15315.
* dCMP <=> dCDP. ATP + dCMP <=> ADP + dCDP (R01665, EC 2.7.4.25). Catalysed by CMP/dCMP kinase: TO66_22575.
* dCTP => dUTP. dCTP + H2O <=> dUTP + Ammonia (R02325, EC 3.5.4.13). Catalysed by dCTP deaminase: dcd (TO66_06425).
* dTMP => Thymidine. dTMP + H2O <=> Thymidine + Orthophosphate (R01569, EC 3.1.3.5). Catalysed by 5'-nucleotidase: TO66_15565, TO66_22365; 5'/3'-nucleotidase: TO66_06035, TO66_15315.
* dTMP => Thymine. dTMP + H2O <=> Thymine + 2-Deoxy-D-ribose 1-phosphate (R12956, EC 3.2.2.10). Catalysed by pyrimidine/purine-5'-nucleotide nucleosidase: TO66_11990.
* Thymidine <=> Thymine. Thymidine + Orthophosphate <=> Thymine + 2-Deoxy-D-ribose 1-phosphate (R01570, EC 2.4.2.2). Catalysed by purine/pyrimidine-nucleoside phosphorylase: TO66_22085.
* dTTP => dTMP. dTTP + H2O <=> dTMP + Diphosphate (R11323, EC 3.6.1.9, 3.6.1.-). Catalysed by nucleoside triphosphate diphosphatase: TO66_23230; nucleoside triphosphate pyrophosphatase: TO66_04625.
* Adenosine <=> Adenine. Adenosine + Orthophosphate <=> Adenine + alpha-D-Ribose 1-phosphate (R01561, EC 2.4.2.1). Catalysed by purine-nucleoside/S-methyl-5'-thioadenosine phosphorylase / adenosine deaminase: TO66_26380, TO66_26970; purine/pyrimidine-nucleoside phosphorylase: TO66_22085.
* Xanthine => Xanthosine 5'-phosphate. Xanthosine 5'-phosphate + Diphosphate <=> Xanthine + 5-Phospho-alpha-D-ribose 1-diphosphate (R02142, EC 2.4.2.22, 2.4.2.8). Catalysed by hypoxanthine phosphoribosyltransferase: TO66_26075; xanthine phosphoribosyltransferase: TO66_30720.
* Xanthosine 5'-phosphate => Xanthosine. Xanthosine 5'-phosphate + H2O <=> Xanthosine + Orthophosphate (R02719, EC 3.1.3.5). Catalysed by 5'-nucleotidase: TO66_15565, TO66_22365; 5'/3'-nucleotidase: TO66_06035, TO66_15315.
* Xanthosine <=> Xanthine. Xanthosine + Orthophosphate <=> Xanthine + alpha-D-Ribose 1-phosphate (R02297, EC 2.4.2.1). Catalysed by purine/pyrimidine-nucleoside phosphorylase: TO66_22085.
* ATP => AMP. ATP + H2O <=> AMP + Diphosphate (R00087, EC 3.6.1.9). Catalysed by nucleoside triphosphate diphosphatase: TO66_23230.
* GTP => GMP. GTP + H2O <=> GMP + Diphosphate (R00426, EC 3.6.1.9). Catalysed by nucleoside triphosphate diphosphatase: TO66_23230.
* UTP => UMP. UTP + H2O <=> UMP + Diphosphate (R00662, EC 3.6.1.9, 3.6.1.-). Catalysed by nucleoside triphosphate diphosphatase: TO66_23230; nucleoside triphosphate pyrophosphatase: TO66_04625; UTP pyrophosphatase: TO66_29225.
* CTP => CMP. CTP + H2O <=> CMP + Diphosphate (R00515, EC 3.6.1.9, 3.6.1.-). Catalysed by nucleoside triphosphate diphosphatase: TO66_23230; nucleoside triphosphate pyrophosphatase: TO66_04625.
* XTP => Xanthosine 5'-phosphate. XTP + H2O <=> Xanthosine 5'-phosphate + Diphosphate (R02720, EC 3.6.1.66). Catalysed by XTP/dITP diphosphohydrolase: TO66_29560, TO66_30465.
* dIDP <=> dITP. ATP + dIDP <=> ADP + dITP (R03530, EC 2.7.4.6). Catalysed by nucleoside-diphosphate kinase: TO66_25290.
* dITP => 2'-Deoxyinosine 5'-phosphate. dITP + H2O <=> 2'-Deoxyinosine 5'-phosphate + Diphosphate (R03531, EC 3.6.1.66). Catalysed by XTP/dITP diphosphohydrolase: TO66_29560, TO66_30465.
* 2'-Deoxyinosine 5'-phosphate => Deoxyinosine. 2'-Deoxyinosine 5'-phosphate + H2O <=> Deoxyinosine + Orthophosphate (R12958, EC 3.1.3.5). Catalysed by 5'-nucleotidase: TO66_15565, TO66_22365; 5'/3'-nucleotidase: TO66_06035, TO66_15315.
* IDP <=> ITP. ATP + IDP <=> ADP + ITP (R00722, EC 2.7.4.6). Catalysed by nucleoside-diphosphate kinase: TO66_25290.
* dAMP <=> dADP. ATP + dAMP <=> ADP + dADP (R01547, EC 2.7.4.3). Catalysed by adenylate kinase: TO66_05755.
* dAMP => Deoxyadenosine. dAMP + H2O <=> Deoxyadenosine + Orthophosphate (R02088, EC 3.1.3.5). Catalysed by 5'-nucleotidase: TO66_15565, TO66_22365; 5'/3'-nucleotidase: TO66_06035, TO66_15315.
* Deoxyadenosine => Deoxyinosine. Deoxyadenosine + H2O <=> Deoxyinosine + Ammonia (R02556, EC 3.5.4.4). Catalysed by adenosine deaminase: TO66_30470.

Modules complete in this genome
* Adenine ribonucleotide biosynthesis, IMP => ADP,ATP (M00049)
* Guanine ribonucleotide biosynthesis, IMP => GDP,GTP (M00050)
* Pyrimidine ribonucleotide biosynthesis, UMP => UDP/UTP,CDP/CTP (M00052)
* Deoxyribonucleotide biosynthesis, ADP/GDP/CDP/UDP => dATP/dGTP/dCTP/dUTP (M00053)
* Pyrimidine deoxyribonucleotide biosynthesis, UDP => dTTP (M00938)
* Guanine ribonucleotide degradation, GMP => Urate (M00959)
* Adenine ribonucleotide degradation, AMP => Urate (M00958)
